A KEGG organism pathway
Organism: Rahnella aquatilis HX2 (Prokaryotes > Bacteria > Enterobacteria > Rahnella)
Projected from a reference pathway through KEGG orthologs, so not all of it need apply to this organism.

Reaction sequence 1:
1) L-Aspartate => 4-Phospho-L-aspartate. ATP + L-Aspartate <=> ADP + 4-Phospho-L-aspartate (R00480, EC 2.7.2.4). Catalysed by aspartate kinase: Q7S_20840; bifunctional aspartokinase / homoserine dehydrogenase 1: thrA (Q7S_19345); bifunctional aspartokinase / homoserine dehydrogenase 2: metL (Q7S_21865).
2) 4-Phospho-L-aspartate => L-Aspartate 4-semialdehyde. L-Aspartate 4-semialdehyde + Orthophosphate + NADP+ <=> 4-Phospho-L-aspartate + NADPH + H+ (R02291, EC 1.2.1.11). Catalysed by aspartate-semialdehyde dehydrogenase: Q7S_01010.
3) L-Aspartate 4-semialdehyde => (2S,4S)-4-Hydroxy-2,3,4,5-tetrahydrodipicolinate. L-Aspartate 4-semialdehyde + Pyruvate <=> (2S,4S)-4-Hydroxy-2,3,4,5-tetrahydrodipicolinate + H2O (R10147, EC 4.3.3.7). Catalysed by 4-hydroxy-tetrahydrodipicolinate synthase: Q7S_16465, Q7S_13765, Q7S_18005, Q7S_22921.
4) (2S,4S)-4-Hydroxy-2,3,4,5-tetrahydrodipicolinate => 2,3,4,5-Tetrahydrodipicolinate. 2,3,4,5-Tetrahydrodipicolinate + NAD+ + H2O <=> (2S,4S)-4-Hydroxy-2,3,4,5-tetrahydrodipicolinate + NADH + H+ (R04198, EC 1.17.1.8). Catalysed by 4-hydroxy-tetrahydrodipicolinate reductase: Q7S_19240. Alternatively: 2,3,4,5-Tetrahydrodipicolinate + NADP+ + H2O <=> (2S,4S)-4-Hydroxy-2,3,4,5-tetrahydrodipicolinate + NADPH + H+ (R04199, EC 1.17.1.8). Catalysed by 4-hydroxy-tetrahydrodipicolinate reductase: Q7S_19240.
5) 2,3,4,5-Tetrahydrodipicolinate => N-Succinyl-2-L-amino-6-oxoheptanedioate. Succinyl-CoA + 2,3,4,5-Tetrahydrodipicolinate + H2O <=> CoA + N-Succinyl-2-L-amino-6-oxoheptanedioate (R04365, EC 2.3.1.117). Catalysed by 2,3,4,5-tetrahydropyridine-2,6-dicarboxylate N-succinyltransferase: dapD (Q7S_04050).
6) N-Succinyl-2-L-amino-6-oxoheptanedioate <=> N-Succinyl-LL-2,6-diaminoheptanedioate. N-Succinyl-LL-2,6-diaminoheptanedioate + 2-Oxoglutarate <=> N-Succinyl-2-L-amino-6-oxoheptanedioate + L-Glutamate (R04475, EC 2.6.1.17). Catalysed by acetylornithine/N-succinyldiaminopimelate aminotransferase: argD (Q7S_01415).
7) N-Succinyl-LL-2,6-diaminoheptanedioate => LL-2,6-Diaminoheptanedioate. N-Succinyl-LL-2,6-diaminoheptanedioate + H2O <=> Succinate + LL-2,6-Diaminoheptanedioate (R02734, EC 3.5.1.18). Catalysed by succinyl-diaminopimelate desuccinylase: Q7S_16410, Q7S_08065, Q7S_12260.
8) LL-2,6-Diaminoheptanedioate <=> meso-2,6-Diaminoheptanedioate (R02735, EC 5.1.1.7). Catalysed by diaminopimelate epimerase: Q7S_13245, dapF (Q7S_21580).
9) meso-2,6-Diaminoheptanedioate => L-Lysine. meso-2,6-Diaminoheptanedioate <=> L-Lysine + CO2 (R00451, EC 4.1.1.20). Catalysed by diaminopimelate decarboxylase: Q7S_03835, Q7S_23921.

Further reactions:
* meso-2,6-Diaminoheptanedioate => UDP-N-acetylmuramoyl-L-alanyl-gamma-D-glutamyl-meso-2,6-diaminopimelate. ATP + UDP-N-acetylmuramoyl-L-alanyl-D-glutamate + meso-2,6-Diaminoheptanedioate <=> ADP + Orthophosphate + UDP-N-acetylmuramoyl-L-alanyl-gamma-D-glutamyl-meso-2,6-diaminopimelate (R02788, EC 6.3.2.13). Catalysed by UDP-N-acetylmuramoyl-L-alanyl-D-glutamate--2,6-diaminopimelate ligase: murE (Q7S_19025).
* UDP-N-acetylmuramoyl-L-alanyl-gamma-D-glutamyl-meso-2,6-diaminopimelate => UDP-N-acetylmuramoyl-L-alanyl-D-glutamyl-6-carboxy-L-lysyl-D-alanyl-D-alanine. ATP + UDP-N-acetylmuramoyl-L-alanyl-gamma-D-glutamyl-meso-2,6-diaminopimelate + D-Alanyl-D-alanine <=> ADP + Orthophosphate + UDP-N-acetylmuramoyl-L-alanyl-D-glutamyl-6-carboxy-L-lysyl-D-alanyl-D-alanine (R04617, EC 6.3.2.10). Catalysed by UDP-N-acetylmuramoyl-tripeptide--D-alanyl-D-alanine ligase: murF (Q7S_19020).
* L-Homoserine <=> L-Aspartate 4-semialdehyde. L-Homoserine + NAD+ <=> L-Aspartate 4-semialdehyde + NADH + H+ (R01773, EC 1.1.1.3). Catalysed by bifunctional aspartokinase / homoserine dehydrogenase 1: thrA; bifunctional aspartokinase / homoserine dehydrogenase 2: metL.
* L-Homoserine <=> L-Aspartate 4-semialdehyde. L-Homoserine + NADP+ <=> L-Aspartate 4-semialdehyde + NADPH + H+ (R01775, EC 1.1.1.3). Catalysed by bifunctional aspartokinase / homoserine dehydrogenase 1: thrA; bifunctional aspartokinase / homoserine dehydrogenase 2: metL.

This pathway is Lysine biosynthesis - Rahnella aquatilis HX2.
KEGG pathway raa00300
Class: Metabolism > Amino acid metabolism

Modules complete in this genome:
* Lysine biosynthesis, succinyl-DAP pathway, aspartate => lysine (M00016)
